Alanine, aspartate and glutamate metabolism in Eubacterium sp. 3_1_31
Subsystem of 457402.0 (lanl/friendlyNets), a genome-scale metabolic model of Eubacterium sp. 3_1_31. It holds 15 reactions and 28 genes.
The model file names no subsystems; reactions are grouped by the subsystem or pathway that their identifiers have in BiGG, VMH, KEGG or MetaCyc, so a group may be only a fragment of its pathway.

reaction | equation | compartment | EC | gene rule | PMID
Carbon-dioxide:ammonia ligase (ADP-forming,carbamate-phosphorylating) | H2O + 2 ATP + CO2 + NH3 => Carbamoylphosphate + 2 ADP + Phosphate + 3 H+ | cytosol | 6.3.4.16, 6.3.4.16- | WP_117453636.1 | -
L-Aspartic acid:oxygen oxidoreductase (deaminating) | O2 + H2O + L-Aspartate => NH3 + H2O2 + Oxaloacetate | cytosol | 1.4.3.16, 1.4.3.2 | WP_117451614.1 | -
L-Aspartate:2-oxoglutarate aminotransferase | 2-Oxoglutarate + L-Aspartate <=> L-Glutamate + Oxaloacetate | cytosol | 2.6.1.1 | WP_117453760.1 or WP_117452364.1 or WP_117456173.1 or WP_117454332.1 or WP_270325314.1 or WP_117454332.1 | -
L-glutamine:D-fructose-6-phosphate isomerase (deaminating) | L-Glutamine + D-fructose-6-phosphate <=> L-Glutamate + D-Glucosamine phosphate | cytosol | 2.6.1.16 | WP_270579136.1 | -
L-Glutamate:ammonia ligase (ADP-forming) | ATP + NH3 + L-Glutamate => ADP + Phosphate + L-Glutamine + H+ | cytosol | 6.3.1.2 | WP_117453531.1 or WP_117452725.1 or WP_117453528.1 | -
L-aspartate:L-glutamine amido-ligase (AMP-forming) | L-Glutamine + H2O + ATP + L-Aspartate => L-Asparagine + PPi + AMP + L-Glutamate + 2 H+ | cytosol | 6.3.5.4 | WP_117453557.1 | -
L-Glutamate:NADP+ oxidoreductase (deaminating) | H2O + NADP + L-Glutamate <=> NADPH + NH3 + 2-Oxoglutarate + H+ | cytosol | 1.4.1.3, 1.4.1.4 | WP_117452463.1 or WP_117453534.1 or WP_117453231.1 or WP_117453083.1 | -
L-Glutamate:NADP+ oxidoreductase (transaminating) | NADP + 2 L-Glutamate <=> NADPH + 2-Oxoglutarate + L-Glutamine + H+ | cytosol | 1.4.1.13 | WP_117453534.1 or WP_117453231.1 or WP_117453083.1 | -
L-Glutamine amidohydrolase | H2O + L-Glutamine => NH3 + L-Glutamate | cytosol | 3.5.1.2, 3.5.1.38, 6.3.5.4 | WP_117452385.1 or WP_117452391.1 or WP_117452392.1 or WP_117452386.1 or WP_117451819.1 or WP_117452729.1 | -
L-glutamine:D-fructose-6-phosphate isomerase (deaminating) | L-Glutamine + 6-O-phosphonato-beta-D-fructofuranose => L-Glutamate + D-Glucosamine phosphate | cytosol | 2.6.1.16 | - | -
L-Asparagine amidohydrolase | H2O + L-Asparagine => NH3 + L-Aspartate | cytosol | 3.5.1.1, 3.5.1.38 | WP_117536422.1 | -
L-Aspartate:ammonia ligase (AMP-forming) | ATP + NH3 + L-Aspartate => PPi + AMP + 2 H+ + L-Asparagine | cytosol | 6.3.1.1, 6.3.5.4 | WP_117454066.1 or WP_117453532.1 | -
L-Citrulline:L-aspartate ligase (AMP-forming) | Citrulline + ATP + L-Aspartate => PPi + AMP + 2 H+ + L-Argininosuccinate | cytosol | 6.3.4.5 | WP_117453725.1 | -
2-(Nomega-L-arginino)succinate arginine-lyase (fumarate-forming) | L-Argininosuccinate <=> L-Arginine + Fumarate | cytosol | 4.3.2.1 | WP_117453723.1 | -
L-Aspartate ammonia-lyase | L-Aspartate <=> NH3 + Fumarate | cytosol | 3.5.1.38, 4.3.1.1 | WP_117454448.1 | -